Organism: Mus musculus
Category: Metabolic
Propagated by homology from PW020476

Summary
A triglyceride (TG, triacylglycerol, TAG, or triacylglyceride) is an ester derived from glycerol and three fatty acids. Triglycerides are the main constituents of body fat in humans and other animals, as well as vegetable fat. They are also present in the blood to enable the bidirectional transference of adipose fat and blood glucose from the liver, and are a major component of human skin oils (Wikipedia). De novo biosynthesis of triglycerides is also known as the phosphatidic acid pathway, and it is mainly associated with the liver and adipose tissue. All membrane-localized enzymes are coloured dark green in the image. First, dihydroxyacetone phosphate (or glycerone phosphate) from glycolysis is used by the cytosolic enzyme glycerol-3-phosphate dehydrogenase [NAD(+)] to synthesize sn-glycerol 3-phosphate. Second, the mitochondrial outer membrane enzyme glycerol-3-phosphate acyltransferase esterifies an acyl-group to the sn-1 position of sn-glycerol 3-phosphate to form 1-acyl-sn-glycerol 3-phosphate (lysophosphatidic acid or LPA). The next three steps are localized to the endoplasmic reticulum membrane. The enzyme 1-acyl-sn-glycerol-3-phosphate acyltransferase converts LPA into phosphatidic acid (1,2-diacyl-sn-glycerol 3-phosphate) by esterifying an acyl-group to the sn-2 position of the glycerol backbone. Next, magnesium-dependent phosphatidate phosphatase catalyzes the conversion of phosphatidic acid into diacylglycerol. Last, the enzyme diacylglycerol O-acyltransferase synthesizes triacylglycerol from diacylglycerol and a fatty acyl-CoA.

Reactions
1. NADH + Dihydroxyacetone phosphate + Hydrogen Ion => NAD + Glycerol 3-phosphate; enzyme: Glycerol-3-phosphate dehydrogenase [NAD(+)], cytoplasmic (Gpd1)
2. Docosanoyl-CoA + Glycerol 3-phosphate => Coenzyme A + LPA(22:0/0:0); enzyme: Glycerol-3-phosphate acyltransferase 1, mitochondrial (Gpam)
3. Transport: LPA(22:0/0:0) [Mitochondrial Outer Membrane] => LPA(22:0/0:0) [Endoplasmic Reticulum Membrane]
4. Docosanoyl-CoA + LPA(22:0/0:0) => Coenzyme A + PA(22:0/22:0); enzyme: 1-acyl-sn-glycerol-3-phosphate acyltransferase beta (Agpat2)
5. PA(22:0/22:0) + Water => DG(22:0/22:0/0:0) + Phosphate; enzyme: Phosphatidate phosphatase LPIN1 (Lpin1)
6. DG(22:0/22:0/0:0) + Docosadienoyl-CoA => Coenzyme A + TG(22:0/22:0/22:2(13Z,16Z)); enzyme: Diacylglycerol O-acyltransferase 1 (Dgat1)

Linked pathways
Glycolysis via Dihydroxyacetone phosphate

Proteins
Diacylglycerol O-acyltransferase 1 (Dgat1, Q9Z2A7); Glycerol-3-phosphate acyltransferase 1, mitochondrial (Gpam, Q61586); Phosphatidate phosphatase LPIN1 (Lpin1, Q91ZP3); 1-acyl-sn-glycerol-3-phosphate acyltransferase beta (Agpat2, Q8K3K7); Glycerol-3-phosphate dehydrogenase [NAD(+)], cytoplasmic (Gpd1, P13707)

Metabolites
Coenzyme A; DG(22:0/22:0/0:0); Dihydroxyacetone phosphate; Docosadienoyl-CoA; Docosanoyl-CoA; Glycerol 3-phosphate; Hydrogen Ion; LPA(22:0/0:0); NAD; NADH; PA(22:0/22:0); Phosphate; TG(22:0/22:0/22:2(13Z,16Z)); Water

References
PMID 8944226

Pathway: De Novo Triacylglycerol Biosynthesis TG(22:0/22:0/22:2(13Z,16Z)) (SMP0068241, PW069251)